A KEGG organism pathway
Organism: Rhizobium sp. K102 (Prokaryotes > Bacteria > Alphaproteobacteria > Rhizobium)
Derived from the reference map by orthology, which does not show that the pathway is active here.
Only part of this genome's gene assignments is listed here.

## Reactions
* (R)-Methylmalonyl-CoA <=> Succinyl-CoA (R00833, EC 5.4.99.2). Catalysed by methylmalonyl-CoA mutase: scpA (MHI61_02380).
* (2S,3R)-3-Hydroxybutane-1,2,3-tricarboxylate <=> Succinate. (2S,3R)-3-Hydroxybutane-1,2,3-tricarboxylate <=> Pyruvate + Succinate (R00409, EC 4.1.3.30). Catalysed by isocitrate/methylisocitrate lyase: aceA (MHI61_19975).
* Thiamin diphosphate + 2-Oxobutanoate => 2-(alpha-Hydroxypropyl)thiamine diphosphate. 2-Oxobutanoate + Thiamin diphosphate <=> 2-(alpha-Hydroxypropyl)thiamine diphosphate + CO2 (R10996, EC 1.2.4.4). Catalysed by 2-oxoisovalerate dehydrogenase E1 component subunit alpha: MHI61_30820.
* 2-(alpha-Hydroxypropyl)thiamine diphosphate + Enzyme N6-(lipoyl)lysine <=> Enzyme N6-(S-propyldihydrolipoyl)lysine + Thiamin diphosphate (R10997, EC 1.2.4.4). Catalysed by 2-oxoisovalerate dehydrogenase E1 component subunit alpha: MHI61_30820.
* Enzyme N6-(dihydrolipoyl)lysine => Enzyme N6-(lipoyl)lysine. Enzyme N6-(dihydrolipoyl)lysine + NAD+ <=> Enzyme N6-(lipoyl)lysine + NADH + H+ (R07618, EC 1.8.1.4). Catalysed by dihydrolipoyl dehydrogenase: lpdA (MHI61_13620), lpdA (MHI61_25145), lpdA (MHI61_30805).
* Acetyl-CoA => Malonyl-CoA. ATP + Acetyl-CoA + HCO3- <=> ADP + Orthophosphate + Malonyl-CoA (R00742, EC 6.4.1.2). Catalysed by acetyl-CoA carboxylase, biotin carboxylase subunit: accC (MHI61_14080), accC (MHI61_31380); acetyl-CoA carboxylase carboxyl transferase subunit beta: accD (MHI61_23700).
* Succinate <=> Succinyl-CoA. ATP + Succinate + CoA <=> ADP + Orthophosphate + Succinyl-CoA (R00405, EC 6.2.1.5). Catalysed by succinyl-CoA synthetase alpha subunit: sucD (MHI61_25105); succinyl-CoA synthetase beta subunit: sucC (MHI61_25100).

Name of this pathway: Propanoate metabolism - Rhizobium sp. K102
KEGG pathway rhik00640
Class: Metabolism > Carbohydrate metabolism
